Purine metabolism in an organism or community that the file does not name
Subsystem of SRR9222184.asm1 (Gibbons-Lab/2021_microbiome_course_data), a genome-scale metabolic model of an organism or community that the file does not name. It holds 12 reactions and 10 genes.
The model file names no subsystems; reactions are grouped by the subsystem or pathway that their identifiers have in BiGG, VMH, KEGG or MetaCyc, so a group may be only a fragment of its pathway.

- DGDP + H+ + Phosphoenolpyruvate -> DGTP + Pyruvate in the cytosol. DGTP:pyruvate 2-O-phosphotransferase, cytosol (EC 2.7.1.40), encoded by k79_101_12.
- ATP + Reduced FMN -> DATP + FMN C17H19N4O9P + H2O in the cytosol. ANTDR, encoded by k79_46_19.
- ADP + ATP + 4 H+ -> P1,P3-Bis(5-adenosyl) triphosphate + Diphosphate in the cytosol. AP3S, encoded by k79_6_18.
- H2O + P1,P3-Bis(5-adenosyl) triphosphate -> ADP + AMP + 5 H+ in the cytosol. TPHAP, no gene assigned.
- ATP + Deoxyadenosine -> ADP + DAMP + H+ in the cytosol. Deoxyadenosine kinase (EC 2.7.1.145, 2.7.1.74, 2.7.1.76), encoded by k79_62_19 or k79_9_53.
- ATP + Deoxyguanosine -> ADP + DGMP + H+ in the cytosol. Deoxyguanosine kinase (EC 2.7.1.113, 2.7.1.145, 2.7.1.74), encoded by k79_62_18 or k79_85_64 or k79_9_53.
- ATP + GTP + 6 H+ -> AMP + PppGpp in the cytosol. GDPDPKE, encoded by k79_71_3 or k79_85_145.
- H2O + PppGpp -> 8 H+ + Phosphate + Guanosine 3',5'-bis(diphosphate) in the cytosol. GDTPR, encoded by k79_111_33 or k79_71_3.
- H2O + PppGpp -> GTP + 7 H+ + Diphosphate in the cytosol. PPGPPDPE, encoded by k79_85_145.
- 2-Deoxy-D-ribose 1-phosphate + 2 H+ <-> 2-deoxy-alpha-D-ribose 1-phosphate in the cytosol. R1PI, no gene assigned.
- Reduced FMN + GTP -> DGTP + FMN C17H19N4O9P + H2O in the cytosol. RNTR2_2, encoded by k79_46_19.
- DADP + H+ + Phosphoenolpyruvate -> DATP + Pyruvate in the cytosol. DATP:pyruvate O2-phosphotransferase Purine metabolism EC:2.7.1.40, encoded by k79_101_12.